Nucleotide metabolism - Methylomonas paludis
KEGG pathway mpad01232
Organism: Methylomonas paludis (Prokaryotes > Bacteria > other Gammaproteobacteria > Methylomonas)
Projected from a reference pathway through KEGG orthologs, so not all of it need apply to this organism.
Class: Pathway map

[Deoxyribonucleotide biosynthesis, ADP/GDP/CDP/UDP => dATP/dGTP/dCTP/dUTP (module M00053, complete in this genome)]
Step 1: ADP => dADP. dADP + Thioredoxin disulfide + H2O <=> Thioredoxin + ADP (R02017, EC 1.17.4.1). Catalysed by ribonucleoside-diphosphate reductase alpha chain: KEF85_02090, KEF85_03375; ribonucleoside-diphosphate reductase beta chain: KEF85_02095.
Step 2: dADP <=> dATP. ATP + dADP <=> ADP + dATP (R01137, EC 2.7.4.6). Catalysed by nucleoside-diphosphate kinase: ndk (KEF85_08785).
Step 3: New starting compound: GDP => dGDP. dGDP + Thioredoxin disulfide + H2O <=> GDP + Thioredoxin (R02019, EC 1.17.4.1). Catalysed by ribonucleoside-diphosphate reductase alpha chain: KEF85_02090, KEF85_03375; ribonucleoside-diphosphate reductase beta chain: KEF85_02095.
Step 4: dGDP <=> dGTP. ATP + dGDP <=> ADP + dGTP (R01857, EC 2.7.4.6). Catalysed by nucleoside-diphosphate kinase: ndk.
Step 5: New starting compound: CDP => dCDP. dCDP + Thioredoxin disulfide + H2O <=> Thioredoxin + CDP (R02024, EC 1.17.4.1). Catalysed by ribonucleoside-diphosphate reductase alpha chain: KEF85_02090, KEF85_03375; ribonucleoside-diphosphate reductase beta chain: KEF85_02095.
Step 6: dCDP <=> dCTP. ATP + dCDP <=> ADP + dCTP (R02326, EC 2.7.4.6). Catalysed by nucleoside-diphosphate kinase: ndk.
Step 7: New starting compound: UDP <=> dUDP. dUDP + Thioredoxin disulfide + H2O <=> Thioredoxin + UDP (R02018, EC 1.17.4.1). Catalysed by ribonucleoside-diphosphate reductase alpha chain: KEF85_02090, KEF85_03375; ribonucleoside-diphosphate reductase beta chain: KEF85_02095.
Step 8: dUDP <=> dUTP. ATP + dUDP <=> ADP + dUTP (R02331, EC 2.7.4.6). Catalysed by nucleoside-diphosphate kinase: ndk.

[Pyrimidine deoxyribonucleotide biosynthesis, UDP => dTTP (module M00938, complete in this genome)]
Step 1: UDP <=> dUDP. Reaction R02018 (KEF85_02090, KEF85_03375, KEF85_02095), as in step 7 of module M00053.
Step 2: dUDP <=> dUTP. Reaction R02331 (ndk), as in step 8 of module M00053.
Step 3: dUTP => dUMP. dUTP + H2O <=> dUMP + Diphosphate (R02100, EC 3.6.1.23). Catalysed by dUTP diphosphatase: dut (KEF85_00860).
Step 4: dUMP => dTMP. dUMP + 5,10-Methylenetetrahydrofolate <=> Dihydrofolate + dTMP (R02101, EC 2.1.1.45). Catalysed by thymidylate synthase: thyA (KEF85_15420).
Step 5: dTMP => dTDP. ATP + dTMP <=> ADP + dTDP (R02094, EC 2.7.4.9). Catalysed by dTMP kinase: KEF85_03110.
Step 6: dTDP <=> dTTP. ATP + dTDP <=> ADP + dTTP (R02093, EC 2.7.4.6). Catalysed by nucleoside-diphosphate kinase: ndk.

[Guanine ribonucleotide biosynthesis, IMP => GDP,GTP (module M00050, complete in this genome)]
Step 1: IMP => Xanthosine 5'-phosphate. IMP + NAD+ + H2O <=> Xanthosine 5'-phosphate + NADH + H+ (R01130, EC 1.1.1.205). Catalysed by IMP dehydrogenase: guaB (KEF85_00220).
Step 2: Xanthosine 5'-phosphate => GMP. ATP + Xanthosine 5'-phosphate + Ammonia <=> AMP + Diphosphate + GMP (R01230, EC 6.3.5.2). Catalysed by GMP synthase (glutamine-hydrolysing): guaA (KEF85_00210). Alternatively: ATP + Xanthosine 5'-phosphate + L-Glutamine + H2O <=> AMP + Diphosphate + GMP + L-Glutamate (R01231, EC 6.3.5.2). Catalysed by GMP synthase (glutamine-hydrolysing): guaA.
Step 3: GMP <=> GDP. ATP + GMP <=> ADP + GDP (R00332, EC 2.7.4.8). Catalysed by guanylate kinase: gmk (KEF85_16180).
Step 4: GDP <=> GTP. ATP + GDP <=> ADP + GTP (R00330, EC 2.7.4.6). Catalysed by nucleoside-diphosphate kinase: ndk.

[Pyrimidine ribonucleotide biosynthesis, UMP => UDP/UTP,CDP/CTP (module M00052, complete in this genome)]
Step 1: UMP <=> UDP. ATP + UMP <=> ADP + UDP (R00158, EC 2.7.4.22). Catalysed by uridylate kinase: KEF85_04560.
Step 2: UDP <=> UTP. ATP + UDP <=> ADP + UTP (R00156, EC 2.7.4.6). Catalysed by nucleoside-diphosphate kinase: ndk.
Step 3: UTP => CTP. ATP + UTP + Ammonia <=> ADP + Orthophosphate + CTP (R00571, EC 6.3.4.2). Catalysed by CTP synthase: KEF85_01680. Alternatively: ATP + UTP + L-Glutamine + H2O <=> ADP + Orthophosphate + CTP + L-Glutamate (R00573, EC 6.3.4.2). Catalysed by CTP synthase: KEF85_01680.
Step 4: CTP <=> CDP. ATP + CDP <=> ADP + CTP (R00570, EC 2.7.4.6). Catalysed by nucleoside-diphosphate kinase: ndk.

[Adenine ribonucleotide biosynthesis, IMP => ADP,ATP (module M00049, complete in this genome)]
Step 1: IMP => N6-(1,2-Dicarboxyethyl)-AMP. GTP + IMP + L-Aspartate <=> GDP + Orthophosphate + N6-(1,2-Dicarboxyethyl)-AMP (R01135, EC 6.3.4.4). Catalysed by adenylosuccinate synthase: KEF85_06560.
Step 2: N6-(1,2-Dicarboxyethyl)-AMP => AMP. N6-(1,2-Dicarboxyethyl)-AMP <=> Fumarate + AMP (R01083, EC 4.3.2.2). Catalysed by adenylosuccinate lyase: purB (KEF85_08955).
Step 3: AMP <=> ADP. ATP + AMP <=> 2 ADP (R00127, EC 2.7.4.3). Catalysed by adenylate kinase: adk (KEF85_00760).
Step 4: ADP <=> ATP. ATP + NDP <=> ADP + Nucleoside triphosphate (R00331, EC 2.7.4.6). Catalysed by nucleoside-diphosphate kinase: ndk.

[Adenine ribonucleotide degradation, AMP => Urate (module M00958, partly present)]
Step 1: AMP => IMP. Reaction R00181. No gene is listed for this step.
Step 2: IMP => Inosine. IMP + H2O <=> Inosine + Orthophosphate (R01126, EC 3.1.3.5, 3.1.3.-). Catalysed by 5'-nucleotidase: KEF85_03675; 5'/3'-nucleotidase: surE (KEF85_12590); GMP/IMP 5'-nucleotidase: yrfG (KEF85_02625).
Step 3: From the substrate of step 1: AMP => Adenosine. AMP + H2O <=> Adenosine + Orthophosphate (R00183, EC 3.1.3.5). Catalysed by 5'-nucleotidase: KEF85_03675; 5'/3'-nucleotidase: surE.
Step 4: Adenosine => Inosine. Adenosine + H2O <=> Inosine + Ammonia (R01560, EC 3.5.4.4). Catalysed by purine-nucleoside/S-methyl-5'-thioadenosine phosphorylase / adenosine deaminase: pgeF (KEF85_00435).
Step 5: Inosine <=> Hypoxanthine. Inosine + Orthophosphate <=> Hypoxanthine + alpha-D-Ribose 1-phosphate (R01863, EC 2.4.2.1). Catalysed by purine-nucleoside/S-methyl-5'-thioadenosine phosphorylase / adenosine deaminase: pgeF; purine/pyrimidine-nucleoside phosphorylase: KEF85_12400.
Step 6: Hypoxanthine => Xanthine. Reaction R01768 or R01769. No gene is listed for this step.
Step 7: Xanthine => Urate. Reaction R02103 or R02107. No gene is listed for this step.

[Guanine ribonucleotide degradation, GMP => Urate (module M00959, partly present)]
Step 1: GMP => Guanosine. GMP + H2O <=> Guanosine + Orthophosphate (R01227, EC 3.1.3.5, 3.1.3.-). Catalysed by 5'-nucleotidase: KEF85_03675; 5'/3'-nucleotidase: surE; GMP/IMP 5'-nucleotidase: yrfG.
Step 2: Guanosine <=> Guanine. Guanosine + Orthophosphate <=> Guanine + alpha-D-Ribose 1-phosphate (R02147, EC 2.4.2.1). Catalysed by purine-nucleoside/S-methyl-5'-thioadenosine phosphorylase / adenosine deaminase: pgeF; purine/pyrimidine-nucleoside phosphorylase: KEF85_12400.
Step 3: Guanine => Xanthine. Reaction R01676. No gene is listed for this step.
Step 4: Xanthine => Urate. Reaction R02103 or R02107. No gene is listed for this step.

[Further reactions]
* Adenine <=> AMP. AMP + Diphosphate <=> Adenine + 5-Phospho-alpha-D-ribose 1-diphosphate (R00190, EC 2.4.2.7). Catalysed by adenine phosphoribosyltransferase: KEF85_15825.
* Hypoxanthine => IMP. IMP + Diphosphate <=> Hypoxanthine + 5-Phospho-alpha-D-ribose 1-diphosphate (R01132, EC 2.4.2.8). Catalysed by hypoxanthine phosphoribosyltransferase: KEF85_11110.
* dGMP => Deoxyguanosine. dGMP + H2O <=> Deoxyguanosine + Orthophosphate (R01968, EC 3.1.3.5, 3.1.3.89). Catalysed by 5'-nucleotidase: KEF85_03675; 5'/3'-nucleotidase: surE; 5'-deoxynucleotidase: yfbR (KEF85_14640).
* Guanine => GMP. GMP + Diphosphate <=> Guanine + 5-Phospho-alpha-D-ribose 1-diphosphate (R01229, EC 2.4.2.8). Catalysed by hypoxanthine phosphoribosyltransferase: KEF85_11110.
* dGMP <=> dGDP. ATP + dGMP <=> ADP + dGDP (R02090, EC 2.7.4.8). Catalysed by guanylate kinase: gmk.
* Uracil => UMP. UMP + Diphosphate <=> Uracil + 5-Phospho-alpha-D-ribose 1-diphosphate (R00966, EC 2.4.2.9). Catalysed by pyrimidine operon attenuation protein / uracil phosphoribosyltransferase: pyrR (KEF85_13495).
* UMP => Uridine. UMP + H2O <=> Uridine + Orthophosphate (R00963, EC 3.1.3.5). Catalysed by 5'-nucleotidase: KEF85_03675; 5'/3'-nucleotidase: surE.
* Uridine <=> Uracil. Uridine + Orthophosphate <=> Uracil + alpha-D-Ribose 1-phosphate (R01876, EC 2.4.2.2). Catalysed by purine/pyrimidine-nucleoside phosphorylase: KEF85_12400.
* CMP => Cytidine. CMP + H2O <=> Cytidine + Orthophosphate (R00511, EC 3.1.3.5). Catalysed by 5'-nucleotidase: KEF85_03675; 5'/3'-nucleotidase: surE.
* CMP <=> CDP. ATP + CMP <=> ADP + CDP (R00512, EC 2.7.4.25). Catalysed by CMP/dCMP kinase: KEF85_08655.
* Cytidine <=> Cytosine. Cytidine + Orthophosphate <=> Cytosine + alpha-D-Ribose 1-phosphate (R02296, EC 2.4.2.2). Catalysed by purine/pyrimidine-nucleoside phosphorylase: KEF85_12400.
* dUMP => dUDP. ATP + dUMP <=> ADP + dUDP (R02098, EC 2.7.4.9). Catalysed by dTMP kinase: KEF85_03110.
* dUMP => Deoxyuridine. dUMP + H2O <=> Deoxyuridine + Orthophosphate (R02102, EC 3.1.3.5, 3.1.3.89). Catalysed by 5'-nucleotidase: KEF85_03675; 5'/3'-nucleotidase: surE; 5'-deoxynucleotidase: yfbR.
* dCMP => Deoxycytidine. dCMP + H2O <=> Deoxycytidine + Orthophosphate (R01664, EC 3.1.3.5, 3.1.3.89). Catalysed by 5'-nucleotidase: KEF85_03675; 5'/3'-nucleotidase: surE; 5'-deoxynucleotidase: yfbR.
* dCMP <=> dCDP. ATP + dCMP <=> ADP + dCDP (R01665, EC 2.7.4.25). Catalysed by CMP/dCMP kinase: KEF85_08655.
* dCTP => dUTP. dCTP + H2O <=> dUTP + Ammonia (R02325, EC 3.5.4.13). Catalysed by dCTP deaminase: KEF85_10750.
* dTMP => Thymidine. dTMP + H2O <=> Thymidine + Orthophosphate (R01569, EC 3.1.3.5, 3.1.3.89). Catalysed by 5'-nucleotidase: KEF85_03675; 5'/3'-nucleotidase: surE; 5'-deoxynucleotidase: yfbR.
* Thymidine <=> Thymine. Thymidine + Orthophosphate <=> Thymine + 2-Deoxy-D-ribose 1-phosphate (R01570, EC 2.4.2.2). Catalysed by purine/pyrimidine-nucleoside phosphorylase: KEF85_12400.
* dTTP => dTMP. dTTP + H2O <=> dTMP + Diphosphate (R11323, EC 3.6.1.9, 3.6.1.-). Catalysed by nucleoside triphosphate diphosphatase: mazG (KEF85_02065); nucleoside triphosphate pyrophosphatase: maf (KEF85_13330).
* Adenosine <=> AMP. ATP + Adenosine <=> ADP + AMP (R00185, EC 2.7.1.20). Catalysed by adenosine kinase: KEF85_02060.
* Adenosine <=> Adenine. Adenosine + Orthophosphate <=> Adenine + alpha-D-Ribose 1-phosphate (R01561, EC 2.4.2.1). Catalysed by purine-nucleoside/S-methyl-5'-thioadenosine phosphorylase / adenosine deaminase: pgeF; purine/pyrimidine-nucleoside phosphorylase: KEF85_12400.
* Xanthine => Xanthosine 5'-phosphate. Xanthosine 5'-phosphate + Diphosphate <=> Xanthine + 5-Phospho-alpha-D-ribose 1-diphosphate (R02142, EC 2.4.2.8). Catalysed by hypoxanthine phosphoribosyltransferase: KEF85_11110.
* Xanthosine 5'-phosphate => Xanthosine. Xanthosine 5'-phosphate + H2O <=> Xanthosine + Orthophosphate (R02719, EC 3.1.3.5). Catalysed by 5'-nucleotidase: KEF85_03675; 5'/3'-nucleotidase: surE.
* Xanthosine <=> Xanthine. Xanthosine + Orthophosphate <=> Xanthine + alpha-D-Ribose 1-phosphate (R02297, EC 2.4.2.1). Catalysed by purine/pyrimidine-nucleoside phosphorylase: KEF85_12400.
* ATP => AMP. ATP + H2O <=> AMP + Diphosphate (R00087, EC 3.6.1.9). Catalysed by nucleoside triphosphate diphosphatase: mazG.
* GTP => GMP. GTP + H2O <=> GMP + Diphosphate (R00426, EC 3.6.1.9). Catalysed by nucleoside triphosphate diphosphatase: mazG.
* UTP => UMP. UTP + H2O <=> UMP + Diphosphate (R00662, EC 3.6.1.9, 3.6.1.-). Catalysed by nucleoside triphosphate diphosphatase: mazG; nucleoside triphosphate pyrophosphatase: maf.
* CTP => CMP. CTP + H2O <=> CMP + Diphosphate (R00515, EC 3.6.1.9, 3.6.1.-). Catalysed by nucleoside triphosphate diphosphatase: mazG; nucleoside triphosphate pyrophosphatase: maf.
* XTP => Xanthosine 5'-phosphate. XTP + H2O <=> Xanthosine 5'-phosphate + Diphosphate (R02720, EC 3.6.1.66). Catalysed by XTP/dITP diphosphohydrolase: rdgB (KEF85_13315).
* dIDP <=> dITP. ATP + dIDP <=> ADP + dITP (R03530, EC 2.7.4.6). Catalysed by nucleoside-diphosphate kinase: ndk.
* dITP => 2'-Deoxyinosine 5'-phosphate. dITP + H2O <=> 2'-Deoxyinosine 5'-phosphate + Diphosphate (R03531, EC 3.6.1.66). Catalysed by XTP/dITP diphosphohydrolase: rdgB.
* 2'-Deoxyinosine 5'-phosphate => Deoxyinosine. 2'-Deoxyinosine 5'-phosphate + H2O <=> Deoxyinosine + Orthophosphate (R12958, EC 3.1.3.5, 3.1.3.89). Catalysed by 5'-nucleotidase: KEF85_03675; 5'/3'-nucleotidase: surE; 5'-deoxynucleotidase: yfbR.
* IDP <=> ITP. ATP + IDP <=> ADP + ITP (R00722, EC 2.7.4.6). Catalysed by nucleoside-diphosphate kinase: ndk.
* dAMP <=> dADP. ATP + dAMP <=> ADP + dADP (R01547, EC 2.7.4.3). Catalysed by adenylate kinase: adk.
* dAMP => Deoxyadenosine. dAMP + H2O <=> Deoxyadenosine + Orthophosphate (R02088, EC 3.1.3.5, 3.1.3.89). Catalysed by 5'-nucleotidase: KEF85_03675; 5'/3'-nucleotidase: surE; 5'-deoxynucleotidase: yfbR.

[Modules complete in this genome]
* Adenine ribonucleotide biosynthesis, IMP => ADP,ATP (M00049)
* Guanine ribonucleotide biosynthesis, IMP => GDP,GTP (M00050)
* Pyrimidine ribonucleotide biosynthesis, UMP => UDP/UTP,CDP/CTP (M00052)
* Deoxyribonucleotide biosynthesis, ADP/GDP/CDP/UDP => dATP/dGTP/dCTP/dUTP (M00053)
* Pyrimidine deoxyribonucleotide biosynthesis, UDP => dTTP (M00938)
